AAA044N04Balanced (celawson87/reverseEcology): Folate Biosynthesis|Folate Biosynthesis (Phoenix Copy)
Organism: an organism or community that the file does not name
4 reactions and 2 genes.

1. Tetrahydrofolate:L-glutamate gamma-ligase (ADP-forming), EC 6.3.2.17
   ATP + L-Glutamate + Tetrahydrofolate => ADP + H+ + Phosphate + THF-L-glutamate  (cytoplasm)
   Genes: kb|g.236173.CDS.1089 and kb|g.236173.CDS.1089

2. 5'-nucleotidase (dUMP), EC 3.1.3.5, 3.1.3.5
   H2O + dUMP => H+ + Phosphate + Deoxyuridine  (cytoplasm)
   Genes: kb|g.236173.CDS.589

3. 7,8-dihydropteroate:L-glutamate ligase (ADP-forming), EC 6.3.2.12, 6.3.2.17
   ATP + L-Glutamate + Dihydropteroate => ADP + H+ + Phosphate + Dihydrofolate  (cytoplasm)
   Genes: kb|g.236173.CDS.1089 and kb|g.236173.CDS.1089

4. 10-Formyltetrahydrofolate:L-glutamate ligase (ADP-forming), EC 6.3.2.12, 6.3.2.17
   ATP + L-Glutamate + 10-Formyltetrahydrofolate => ADP + H+ + Phosphate + 10-Formyl-THF-L-glutamate  (cytoplasm)
   Genes: kb|g.236173.CDS.1089 and kb|g.236173.CDS.1089

Genes: kb|g.236173.CDS.1089, kb|g.236173.CDS.589